Sphingolipid metabolism in Agrobacterium tumefaciens (strain C58 / ATCC 33970)
Subsystem of Path2Models BMID000000140765, a genome-scale metabolic model of Agrobacterium tumefaciens (strain C58 / ATCC 33970). It holds 3 reactions and 2 genes.
The model assigns no subsystems; reactions are grouped by the KEGG pathway of their KEGG reaction, so a group may be only a fragment of its pathway. Arrows are two-way because the pipeline did not curate directions.

reaction | equation | compartment | EC | gene rule | PMID
Digalactosylceramide galactohydrolase | H2O + lactosyl-N-acylsphingosine <-> D-galactosyl-N-acylsphingosine + D-galactopyranose | intracellular | 3.2.1.22 | melA or melA | -
UDP-glucose:N-acylsphingosine D-glucosyltransferase | H(+) + UDP + beta-D-glucosyl-(1<->1)-ceramide <-> N-acylsphingosine + UDP-D-glucose(2-) | intracellular | 2.4.1.80 | ATU_RS08850 | -
D-Glucosyl-N-acylsphingosine glucohydrolase | H2O + beta-D-glucosyl-(1<->1)-ceramide <-> N-acylsphingosine + D-glucopyranose | intracellular | 3.2.1.45, 3.2.1.62 | ATU_RS08850 | -

Genes: melA, ATU_RS08850